Pathway: Riboflavin metabolism - Pseudarthrobacter sp. So.54
KEGG pathway psso00740
Organism: Pseudarthrobacter sp. So.54 (Prokaryotes > Bacteria > Actinomycetota > Pseudarthrobacter)
Projected from a reference pathway through KEGG orthologs, so not all of it need apply to this organism.
Only part of this genome's gene assignments is listed here.
Class: Metabolism > Metabolism of cofactors and vitamins

## Reactions
* 5-Amino-6-(1-D-ribitylamino)uracil + L-3,4-Dihydroxybutan-2-one 4-phosphate => 6,7-Dimethyl-8-(D-ribityl)lumazine. 5-Amino-6-(1-D-ribitylamino)uracil + L-3,4-Dihydroxybutan-2-one 4-phosphate <=> 6,7-Dimethyl-8-(D-ribityl)lumazine + 2 H2O + Orthophosphate (R04457, EC 2.5.1.78). Catalysed by 6,7-dimethyl-8-ribityllumazine synthase: ribH (ACOM2C_00930).
